Roseibacterium-elongatum (paromita98/RECONSTRUCTION-OF-GENOME-SCALE-METABOLIC-MODEL): pentose phosphate pathway (non-oxidative branch) II
Organism: Roseicyclus elongatus
17 reactions and 4 genes.

1. D-fructose-1,6-bisphosphate D-glyceraldehyde-3-phosphate-lyase (glycerone-phosphate-forming) (rxn00786_c0), EC 4.1.2.13, 4.1.2.7
   D-fructose-1,6-bisphosphate ⇌ Glycerone-phosphate + Glyceraldehyde3-phosphate  (cytosol)
   Genes: NZ_CP004372_1_2376850_2375984
   KEGG R01068; MetaNetX MNXR99459

2. Sedoheptulose 1,7-bisphosphate D-glyceraldehyde-3-phosphate-lyase (rxn01334_c0), EC 4.1.2.13, 4.1.2.7
   Sedoheptulose 1,7-bisphosphate ⇌ Glycerone-phosphate + D-Erythrose4-phosphate  (cytosol)
   Genes: NZ_CP004372_1_2376850_2375984
   KEGG R01829; MetaNetX MNXR99461

3. D-Fructose 1-phosphate D-glyceraldehyde-3-phosphate-lyase (rxn01870_c0), EC 4.1.2.13, 4.1.2.7
   D-fructose-1-phosphate ⇌ Glycerone-phosphate + D-Glyceraldehyde  (cytosol)
   Genes: NZ_CP004372_1_2376850_2375984
   KEGG R02568; MetaNetX MNXR99460

4. beta-D-fructose-1,6-bisphosphate D-glyceraldehyde-3-phosphate-lyase (glycerone-phosphate-forming) (rxn15116_c0), EC 4.1.2.13, 4.1.2.7
   1,6-di-O-phosphonato-beta-D-fructofuranose ⇌ Glycerone-phosphate + Glyceraldehyde3-phosphate  (cytosol)
   Genes: NZ_CP004372_1_2376850_2375984

5. D-Fructose 6-phosphate:D-glyceraldehyde-3-phosphate glycolaldehyde transferase (rxn00785_c0), EC 2.2.1.1
   D-fructose-6-phosphate + Glyceraldehyde3-phosphate ⇌ D-Xylulose5-phosphate + D-Erythrose4-phosphate  (cytosol)
   Genes: NZ_CP004372_1_2388021_2386009
   KEGG R01067; MetaNetX MNXR106812

6. D-Ribulose-5-phosphate 3-epimerase (rxn01116_c0), EC 5.1.3.1
   D-Ribulose5-phosphate ⇌ D-Xylulose5-phosphate  (cytosol)
   Genes: NZ_CP004372_1_409752_410360
   KEGG R01529; MetaNetX MNXR104083

7. Sedoheptulose-7-phosphate:D-glyceraldehyde-3-phosphate glycolaldehyde transferase (rxn01200_c0), EC 2.2.1.1
   Glyceraldehyde3-phosphate + Sedoheptulose7-phosphate ⇌ ribose-5-phosphate + D-Xylulose5-phosphate  (cytosol)
   Genes: NZ_CP004372_1_2388021_2386009
   MetaNetX MNXR107105

8. D-ribose-5-phosphate aldose-ketose-isomerase (rxn00777_c0), EC 5.3.1.6
   ribose-5-phosphate ⇌ D-Ribulose5-phosphate  (cytosol)
   Genes: NZ_CP004372_1_83838_83062
   MetaNetX MNXR106809

9. D-ribose-5-phosphate aldose-ketose-isomerase (rxn15114_c0), EC 5.3.1.6
   alpha-D-Ribose 5-phosphate ⇌ D-Ribulose5-phosphate  (cytosol)
   Genes: NZ_CP004372_1_83838_83062

10. sedoheptulose-7-phosphate:D-glyceraldehyde-3-phosphate glycolaldehydetransferase (rxn04443_c0), EC 2.2.1.1
   ribose-5-phosphate + Aminofructose 6-phosphate ⇌ Sedoheptulose7-phosphate + Iminoerythrose 4-phosphate  (cytosol)
   Genes: NZ_CP004372_1_2388021_2386009
   MetaNetX MNXR110376

11. D-Sedoheptulose-7-phosphate:thiamin diphosphate glycolaldehydetransferase (rxn04678_c0), EC 2.2.1.1
   TPP + Sedoheptulose7-phosphate ⇌ ribose-5-phosphate + 2-(1,2-Dihydroxyethyl)-TPP  (cytosol)
   Genes: NZ_CP004372_1_2388021_2386009
   MetaNetX MNXR110600

12. D-xylulose-5-phosphate:thiamin diphosphate glycolaldehydetransferase (rxn04676_c0), EC 2.2.1.1
   TPP + D-Xylulose5-phosphate ⇌ Glyceraldehyde3-phosphate + 2-(1,2-Dihydroxyethyl)-TPP  (cytosol)
   Genes: NZ_CP004372_1_2388021_2386009
   KEGG R06861; MetaNetX MNXR110598

13. Sedoheptulose-7-phosphate:D-glyceraldehyde-3-phosphate glycolaldehyde transferase (rxn15228_c0), EC 2.2.1.1
   Glyceraldehyde3-phosphate + Sedoheptulose7-phosphate ⇌ D-Xylulose5-phosphate + alpha-D-Ribose 5-phosphate  (cytosol)
   Genes: NZ_CP004372_1_2388021_2386009

14. beta-D-Fructose 6-phosphate:D-glyceraldehyde-3-phosphate glycolaldehyde transferase (rxn15271_c0), EC 2.2.1.1
   Glyceraldehyde3-phosphate + 6-O-phosphonato-beta-D-fructofuranose ⇌ D-Xylulose5-phosphate + D-Erythrose4-phosphate  (cytosol)
   Genes: NZ_CP004372_1_2388021_2386009

15. sedoheptulose-7-phosphate:D-glyceraldehyde-3-phosphate glycolaldehydetransferase (rxn15630_c0), EC 2.2.1.1
   Aminofructose 6-phosphate + alpha-D-Ribose 5-phosphate ⇌ Sedoheptulose7-phosphate + Iminoerythrose 4-phosphate  (cytosol)
   Genes: NZ_CP004372_1_2388021_2386009

16. D-Sedoheptulose-7-phosphate:thiamin diphosphate glycolaldehydetransferase (rxn15640_c0), EC 2.2.1.1
   TPP + Sedoheptulose7-phosphate ⇌ 2-(1,2-Dihydroxyethyl)-TPP + alpha-D-Ribose 5-phosphate  (cytosol)
   Genes: NZ_CP004372_1_2388021_2386009

17. Ribulose Phosphate 3 Epimerase (rxn33862_c0), EC 5.1.3.1
   L-ribulose-5-phosphate ⇌ L-Xylulose 5-phosphate  (cytosol)
   Genes: NZ_CP004372_1_409752_410360

Genes: NZ_CP004372_1_83838_83062, NZ_CP004372_1_2388021_2386009, NZ_CP004372_1_2376850_2375984, NZ_CP004372_1_409752_410360